Fructose and mannose metabolism in Escherichia coli P0305260 5
Subsystem of AGORA2 Escherichia coli P0305260 5, a genome-scale metabolic model of Escherichia coli P0305260 5, version 2.01. It holds 18 reactions and 16 genes.

reaction | equation | compartment | EC | gene rule | PMID
FBA2: D-Fructose 1-Phosphate D-Glyceraldehyde-3-Phosphate-Lyase | D-Fructose 1-phosphate <=> Dihydroxyacetone phosphate + D-Glyceraldehyde | cytosol | 4.1.2.13 | ECP03052605_RS15655 | -
FCLPA: L-fuculose 1-phosphate aldolase | L-Fuculose 1-phosphate <=> Dihydroxyacetone phosphate + (S)-lactaldehyde | cytosol | 4.1.2.17 | ECP03052605_RS15105 | -
RMPA: Rhamnulose-1-phosphate aldolase | L-Rhamnulose 1-phosphate <=> Dihydroxyacetone phosphate + (S)-lactaldehyde | cytosol | 4.1.2.19 | ECP03052605_RS20935 | -
FCI: L-fucose isomerase | L-fucose <=> L-fuculose | cytosol | 5.3.1.25 | ECP03052605_RS15115 | -
FCLK: L-fuculokinase | ATP + L-fuculose => ADP + L-Fuculose 1-phosphate + H+ | cytosol | 2.7.1.51 | ECP03052605_RS15120 | -
HEX4: Hexokinase (D-Mannose:ATP) | ATP + D-Mannose => ADP + H+ + D-Mannose 6-phosphate | cytosol | 2.7.1.1, 2.7.1.7 | - | -
MAN6PI: Mannose-6-Phosphate Isomerase | D-Mannose 6-phosphate <=> D-Fructose 6-phosphate | cytosol | 5.3.1.8 | ECP03052605_RS08865 or ECP03052605_RS11375 | -
M1PD: mannitol-1-phosphate 5-dehydrogenase | D-Mannitol 1-phosphate + NAD+ <=> D-Fructose 6-phosphate + H+ + NADH | cytosol | 1.1.1.17 | ECP03052605_RS19195 | -
SBTPD: sorbitol-6-phosphate dehydrogenase | NAD+ + D-Sorbitol 6-phosphate <=> D-Fructose 6-phosphate + H+ + NADH | cytosol | 1.1.1.140 | ECP03052605_RS14575 | -
PMANM: Phosphomannomutase | D-Mannose 1-phosphate <=> D-Mannose 6-phosphate | cytosol | 5.4.2.8 | ECP03052605_RS11370 | -
MAN1PT2: Mannose-1-Phosphate Guanylyltransferase (GDP) | GDP + H+ + D-Mannose 1-phosphate => GDP-alpha-D-mannose(2-) + phosphate | cytosol | 2.7.7.22 | ECP03052605_RS11375 | -
GMAND: GDP-D-Mannose Dehydratase | GDP-alpha-D-mannose(2-) => GDP-4-dehydro-6-deoxy-alpha-D-mannose(2-) + H2O | cytosol | 4.2.1.47 | ECP03052605_RS11395 | -
GFUCS: GDP-L-Fucose Synthase | GDP-4-dehydro-6-deoxy-alpha-D-mannose(2-) + H+ + NADPH => GDP-L-fucose(2-) + NADP+ | cytosol | 1.1.1.271 | ECP03052605_RS11390 | -
MANA4: Alpha-galactosidase (EC 3.2.1.22) | H2O + mannotriose (beta-1,4) <=> D-Galactose + Melibiose | cytosol | 3.2.1.22 | ECP03052605_RS22120 | -
RMI: L-rhamnose isomerase | L-Rhamnose <=> L-Rhamnulose | cytosol | 5.3.1.14 | ECP03052605_RS20945 | -
RMK: rhamnulokinase | ATP + L-Rhamnulose => ADP + H+ + L-Rhamnulose 1-phosphate | cytosol | 2.7.1.5 | ECP03052605_RS20950 | -
XYLI2: xylose isomerase | D-glucose <=> D-Fructose | cytosol | 5.3.1.5 | ECP03052605_RS18990 | -
HEX7: Hexokinase (D-Fructose:ATP) | ATP + D-Fructose => ADP + D-Fructose 6-phosphate + H+ | cytosol | 2.7.1.1, 2.7.1.4 | - | -